ZS_bin_18_pep (JianfengLiu1/Biohydrogen_GEMs_iMeta): Carbohydrates and related molecules
Organism: an organism or community that the file does not name
4 reactions and 3 genes.
The model file names no subsystems; reactions are grouped by the subsystem or pathway that their identifiers have in BiGG, VMH, KEGG or MetaCyc, so a group may be only a fragment of its pathway.

- L-Arabinose + H+ + Nicotinamide adenine dinucleotide phosphate - reduced <=> L Arabinitol + Nicotinamide adenine dinucleotide phosphate in the cytosol. Arabinose reductase (EC 1.1.1.2, 1.1.1.21), encoded by ZS_bin_18_GM000574.
- 2 Glyoxylate + H+ => 2 Hydroxy 3 oxopropanoate + CO2 in the cytosol. Glyoxalate carboligase (EC 4.1.1.47), no gene assigned.
- (R)-Glycerate + Nicotinamide adenine dinucleotide <=> 2 Hydroxy 3 oxopropanoate + H+ + Nicotinamide adenine dinucleotide - reduced in the cytosol. 2 hydroxy 3 oxopropionate reductase  NAD (EC 1.1.1.60), encoded by ZS_bin_18_GM000019.
- H2O + Salicin 6-phosphate => 2 Hydroxymethyl phenol + D-Glucose 6-phosphate in the cytosol. Salicin 6 phosphate glucohydrolase (EC 3.2.1.86), encoded by ZS_bin_18_GM000250.